One subsystem of Lactobacillus sp. HMSC17G08 (Tjmoutinho/Lactobacillus), a genome-scale metabolic model of Lactobacillus sp. HMSC17G08: 4 reactions and 2 genes.
The model file names no subsystems; reactions are grouped by the subsystem or pathway that their identifiers have in BiGG, VMH, KEGG or MetaCyc, so a group may be only a fragment of its pathway.

1. 5,6,7,8-tetrahydrobiopterin:NAD+ oxidoreductase, EC 1.5.1.34, 1.6.99.7
   NADH + H+ + Dihydrobiopterin <=> NAD + Tetrahydrobiopterin  (cytosol)
   Genes: 1581051_._3_._peg_._1943

2. 5,6,7,8-tetrahydrobiopterin:NADP+ oxidoreductase, EC 1.5.1.34
   NADPH + H+ + Dihydrobiopterin <=> NADP + Tetrahydrobiopterin  (cytosol)
   Genes: 1581051_._3_._peg_._1943

3. 7,8-dihydropteroate:L-glutamate ligase (ADP-forming), EC 6.3.2.12, 6.3.2.17
   ATP + L-Glutamate + Dihydropteroate => ADP + Phosphate + H+ + Dihydrofolate  (cytosol)
   Genes: 1581051_._3_._peg_._384 and 1581051_._3_._peg_._384

4. Tetrahydrofolate:L-glutamate gamma-ligase (ADP-forming), EC 6.3.2.17
   ATP + L-Glutamate + Tetrahydrofolate => ADP + Phosphate + H+ + THF-L-glutamate  (cytosol)
   Genes: 1581051_._3_._peg_._384 and 1581051_._3_._peg_._384

Genes: 1581051_._3_._peg_._1943, 1581051_._3_._peg_._384

Subsystem: Folate biosynthesis